Histidine metabolism in Ruminococcus sp. JC304
Subsystem of 1095771.0 (lanl/friendlyNets), a genome-scale metabolic model of Ruminococcus sp. JC304. It holds 10 reactions and 13 genes.
The model file names no subsystems; reactions are grouped by the subsystem or pathway that their identifiers have in BiGG, VMH, KEGG or MetaCyc, so a group may be only a fragment of its pathway.

- L-histidinol-phosphate + 2-Oxoglutarate <=> imidazole acetol-phosphate + L-Glutamate in the cytosol. 5-Amino-2-oxopentanoate:2-oxoglutarate aminotransferase (EC 2.6.1.9), encoded by MCR5729127.1.
- ATP + PRPP => Phosphoribosyl-ATP + PPi + H+ in the cytosol. 1-(5-phospho-D-ribosyl)-ATP:diphosphate phospho-alpha-D-ribosyl-transferase (EC 2.4.2.17), encoded by MCR5729129.1 or MCR5729130.1.
- H2O + Phosphoribosyl-ATP => PPi + 2 H+ + Phosphoribosyl-AMP in the cytosol. Phosphoribosyl-ATP pyrophosphohydrolase (EC 3.6.1.31), encoded by MCR5731090.1.
- Phosphoribosyl-AMP + H2O <=> phosphoribosylformiminoaicar-phosphate in the cytosol. 1-(5-phospho-D-ribosyl)-AMP 1,6-hydrolase (EC 3.5.4.19), encoded by MCR5731089.1.
- H+ + phosphoribosylformiminoaicar-phosphate <=> phosphoribulosylformimino-AICAR-phosphate in the cytosol. N-(5'-Phospho-D-ribosylformimino)-5-amino-1- (5''-phospho-D-ribosyl)-4-imidazolecarboxamide ketol-isomerase (EC 5.3.1.16), encoded by MCR5729124.1.
- L-Glutamine + phosphoribulosylformimino-AICAR-phosphate => D-erythro-imidazol-glycerol-phosphate + L-Glutamate + 2 H+ + AICAR in the cytosol. Imidazole-glycerol-3-phosphate synthase (EC 2.4.2.-, 4.1.3.-, 4.3.2.10), encoded by MCR5731087.1 or MCR5729122.1 or MCR5729125.1.
- D-erythro-imidazol-glycerol-phosphate => H2O + imidazole acetol-phosphate in the cytosol. D-erythro-1-(Imidazol-4-yl)glycerol 3-phosphate hydro-lyase (EC 4.2.1.19), encoded by MCR5729126.1.
- H2O + L-histidinol-phosphate => L-Histidinol + Phosphate in the cytosol. L-Histidinol-phosphate phosphohydrolase (EC 3.1.3.15), encoded by MCR5729063.1 or MCR5729954.1.
- NAD + L-Histidinol <=> L-Histidinal + NADH + H+ in the cytosol. L-Histidinol:NAD+ oxidoreductase (EC 1.1.1.23), encoded by MCR5729128.1.
- H2O + NAD + L-Histidinal => L-Histidine + NADH + 2 H+ in the cytosol. L-Histidinal:NAD+ oxidoreductase (EC 1.1.1.23), encoded by MCR5729128.1.